Path2Models BMID000000142435: Chloroalkane and chloroalkene degradation
Organism: Serratia marcescens FGI94
5 reactions and 6 genes.
The model assigns no subsystems; reactions are grouped by the KEGG pathway of their KEGG reaction, so a group may be only a fragment of its pathway. Arrows are two-way because the pipeline did not curate directions.

- H(+) + NADH(2-) + trans-3-Chloroallyl aldehyde <-> 3-chloroprop-2-en-1-ol + NAD(+) in the intracellular. trans-3-Chloro-2-propene-1-ol:NAD+ oxidoreductase (EC 1.1.1.1), encoded by D781_1465 or D781_2447 or D781_3394 or D781_4205. KEGG R05233.
- H(+) + NADH(2-) + cis-3-Chloroallyl aldehyde <-> cis-3-chloroprop-2-en-1-ol + NAD(+) in the intracellular. cis-3-chloro-2-propene-1-ol:NAD+ oxidoreductase (EC 1.1.1.1), encoded by D781_1465 or D781_2447 or D781_3394 or D781_4205. KEGG R05234.
- H2O + formaldehyde + NAD(+) <-> 2 H(+) + NADH(2-) + formate in the intracellular. Formaldehyde:NAD+ oxidoreductase (EC 1.2.1.22, 1.2.1.24, 1.2.1.3, 1.2.1.32, 1.2.1.46, 1.5.1.12), encoded by D781_2301. KEGG R00604.
- 5 H(+) + 2 formate + 3 Cl(-) + NAD(+) <-> H(+) + NADH(2-) + trichloroethene + 2 H2O + dioxygen in the intracellular. toluene dioxygenase (EC 1.14.12.11), encoded by D781_3690. KEGG R09152.
- 4 H(+) + 3 Cl(-) + glyoxylate + NAD(+) <-> H(+) + NADH(2-) + trichloroethene + H2O + dioxygen in the intracellular. toluene dioxygenase (EC 1.14.12.11), encoded by D781_3690. KEGG R09151.